One subsystem of L_lactis_310 (DriesClose/Validation-PaRMMoSaHN), a genome-scale metabolic model of an organism or community that the file does not name: 59 reactions and 6 genes.

- H2O + NADP + 2,5-Dioxopentanoate <=> 2 H+ + 2-Oxoglutarate + NADPH in the cytosol. 2,5-dioxopentanoate:NADP+ 5-oxidoreductase (EC 1.2.1.3, 1.1.1.70), encoded by MAHDIM_12250.
- NAD + Ethanol <=> H+ + NADH + Acetaldehyde in the cytosol. Ethanol:NAD+ oxidoreductase (EC 1.1.1.1), encoded by MAHDIM_12250.
- H2O + NAD + Acetaldehyde => 2 H+ + NADH + Acetate in the cytosol. Acetaldehyde:NAD+ oxidoreductase (EC 1.2.1.3, 1.1.1.70), encoded by MAHDIM_12250.
- 2 H+ + NADH + beta-Alanine <=> H2O + NAD + 3-Aminopropanal in the cytosol. 3-aminopropanal:NAD+ oxidoreductase (EC 1.2.1.3, 1.1.1.70), encoded by MAHDIM_12250.
- NAD + Glycerol <=> H+ + NADH + D-Glyceraldehyde in the cytosol. Glycerol:NAD+ oxidoreductase (EC 1.1.1.1), encoded by MAHDIM_01965 or MAHDIM_02315 or MAHDIM_10890 or MAHDIM_12250.
- H2O + NAD + D-Glyceraldehyde => 2 H+ + NADH + Glycerate in the cytosol. D-Glyceraldehyde:NAD+ oxidoreductase (EC 1.2.1.3, 1.1.1.70), encoded by MAHDIM_12250.
- H2O + NADP + 4-Aminobutanal => 2 H+ + NADPH + GABA in the cytosol. 4-Aminobutyraldehyde:NAD+ oxidoreductase (EC 1.2.1.3, 1.1.1.70), encoded by MAHDIM_12250.
- NAD + Retinol <=> H+ + NADH + Retinal in the cytosol. Retinol:NAD+ oxidoreductase (EC 1.1.1.1), encoded by MAHDIM_00735 or MAHDIM_12250.
- H2O + O2 + Tryptamine => NH3 + H2O2 + Indoleacetaldehyde in the cytosol. Tryptamine:oxygen oxidoreductase(deaminating)(flavin-containing) (EC 1.4.3.4, 1.4.3.9), encoded by MAHDIM_01715.
- H2O + NAD + Indoleacetaldehyde <=> 2 H+ + NADH + Indoleacetate in the cytosol. Indole-3-acetaldehyde:NAD+ oxidoreductase (EC 1.2.1.3, 1.1.1.70), encoded by MAHDIM_12250.
- H+ + NADH + Propanal <=> NAD + Optal in the cytosol. Propane-1,3-diol:NAD+ 1-oxidoreductase (EC 1.1.1.1), encoded by MAHDIM_12250.
- H2O + O2 + Tyramine => NH3 + H2O2 + 4-Hydroxyphenylacetaldehyde in the cytosol. Tyramine:oxygen oxidoreductase(deaminating)(flavin-containing) (EC 1.4.3.4, 1.4.3.9), encoded by MAHDIM_01715.
- NAD + Tyrosol <=> H+ + NADH + 4-Hydroxyphenylacetaldehyde in the cytosol. 4-Hydroxyphenylethanol:NAD+ oxidoreductase (EC 1.1.1.1), encoded by MAHDIM_12250.
- H2O + O2 + Aminoacetone => NH3 + H2O2 + 2-Oxopropanal in the cytosol. Aminoacetone:oxygen oxidoreductase(deaminating)(flavin-containing) (EC 1.4.3.4, 1.4.3.9), encoded by MAHDIM_01715.
- H2O + NAD + 2-Oxopropanal => 2 H+ + Pyruvate + NADH in the cytosol. ALDEHYDE DEHYDROGENASE (EC 1.2.1.3, 1.1.1.70), encoded by MAHDIM_12250.
- H2O + O2 + Arterenol => NH3 + H2O2 + 3,4-Dihydroxymandelaldehyde in the cytosol. 4-[(1R)-2-Amino-1-hydroxyethyl]-1,2-benzenediol:oxygen oxidoreductase(deaminating)(flavin-containing) (EC 1.4.3.4, 1.4.3.9), encoded by MAHDIM_01715.
- NAD + 3,4-Dihydroxyphenylethyleneglycol <=> H+ + NADH + 3,4-Dihydroxymandelaldehyde in the cytosol. 3,4-Dihydroxyphenylethyleneglycol:NAD+ oxidoreductase (EC 1.1.1.1), encoded by MAHDIM_12250.
- H2O + NAD + 3,4-Dihydroxymandelaldehyde <=> 2 H+ + NADH + Dihydroxymandelic acid in the cytosol. 3,4-Dihydroxymandelaldehyde:NAD+ oxidoreductase (EC 1.2.1.3, 1.1.1.70), encoded by MAHDIM_12250.
- H2O + NAD + 4-Aminobutanal => 2 H+ + NADH + GABA in the cytosol. 4-aminobutanal:NAD+ 1-oxidoreductase (EC 1.2.1.3, 1.1.1.70), encoded by MAHDIM_12250.
- NAD + 2-phenylethanol <=> H+ + NADH + alpha-Tolualdehyde in the cytosol. Phenylethylalcohol:NAD+ oxidoreductase (EC 1.1.1.1), encoded by MAHDIM_12250.
- H2O + O2 + Phenethylamine => NH3 + H2O2 + alpha-Tolualdehyde in the cytosol. Phenethylamine:oxygen oxidoreductase (deaminating) (EC 1.4.3.4, 1.4.3.9), encoded by MAHDIM_01715.
- H2O + O2 + Serotonin => NH3 + H2O2 + 5-Hydroxyindoleacetaldehyde in the cytosol. 5-Hydroxytryptamine:oxygen oxidoreductase(deaminating)(flavin-containing) (EC 1.4.3.4, 1.4.3.9), encoded by MAHDIM_01715.
- H2O + NAD + 5-Hydroxyindoleacetaldehyde <=> 2 H+ + NADH + 5-Hydroxyindoleacetate in the cytosol. 5-Hydroxyindoleacetaldehyde:NAD+ oxidoreductase (EC 1.2.1.3, 1.1.1.70), encoded by MAHDIM_12250.
- H2O + O2 + L-Adrenaline => H2O2 + Methanamine + 3,4-Dihydroxymandelaldehyde in the cytosol. 4-[(1R)-1-Hydroxy-2-(methylamino)ethyl]-1,2-benzenediol:oxygen oxidoreductase(deaminating)(flavin-containing) (EC 1.4.3.4, 1.4.3.9), encoded by MAHDIM_01715.
- H2O + NAD + 2-Propyn-1-al <=> 2 H+ + NADH + Propynoate in the cytosol. 2-Propyn-1-al:NAD+ oxidoreductase (EC 1.2.1.3, 1.1.1.70), encoded by MAHDIM_12250.
- 2 H2O + NAD + Glucurone => 3 H+ + NADH + D-Glucarate in the cytosol. D-Glucuronolactone:NAD+ oxidoreductase (EC 1.2.1.3, 1.1.1.70), encoded by MAHDIM_12250.
- H2O + NAD + 4-Trimethylammoniobutanal <=> 2 H+ + NADH + gamma-butyrobetaine in the cytosol. 4-Trimethylammoniobutanal:NAD+ 1-oxidoreductase (EC 1.2.1.3, 1.1.1.70), encoded by MAHDIM_12250.
- H2O + NAD + 3-Oxo-2-methylpropanoate <=> 2 H+ + NADH + Methylmalonate in the cytosol. (S)-Methylmalonate semialdehyde:NAD+ oxidoreductase (EC 1.2.1.3, 1.1.1.70), encoded by MAHDIM_12250.
- H2O + O2 + N-Acetylputrescine => NH3 + H2O2 + N4-Acetylaminobutanal in the cytosol. N-Acetylputrescine:oxygen oxidoreductase(deaminating)(flavin-containing) (EC 1.4.3.4, 1.4.3.9), encoded by MAHDIM_01715.
- H2O + NAD + N4-Acetylaminobutanal <=> 2 H+ + NADH + 4-Acetamidobutanoate in the cytosol. N4-Acetylaminobutanal:NAD+ oxidoreductase (EC 1.2.1.3, 1.1.1.70), encoded by MAHDIM_12250.
- H2O + NAD + Imidazole acetaldehyde <=> 2 H+ + NADH + 4-Imidazoleacetate in the cytosol. Imidazole acetaldehyde:NAD+ oxidoreductase (EC 1.2.1.3, 1.1.1.70), encoded by MAHDIM_12250.
- H2O + O2 + Dopamine => NH3 + H2O2 + Protocatechuatealdehyde in the cytosol. 4-(2-Aminoethyl)-1,2-benzenediol:oxygen oxidoreductase(deaminating)(flavin-containing) (EC 1.4.3.4, 1.4.3.9), encoded by MAHDIM_01715.
- H2O + NAD + Protocatechuatealdehyde <=> 2 H+ + NADH + Homoprotocatechuate in the cytosol. 3,4-Dihydroxyphenylacetaldehyde:NAD+ oxidoreductase (EC 1.2.1.3, 1.1.1.70), encoded by MAHDIM_12250.
- H2O + O2 + 3-Methylhistamine => NH3 + H2O2 + Methylimidazoleacetaldehyde in the cytosol. N-Methylhistamine:oxygen oxidoreductase (deaminating) (copper-containing) (EC 1.4.3.4, 1.4.3.9), encoded by MAHDIM_01715.
- NAD + 5beta-Cholestane-3alpha,7alpha,26-triol <=> H+ + NADH + 3alpha,7alpha-Dihydroxy-5beta-cholestan-26-al in the cytosol. rxn03282 (EC 1.1.1.1), encoded by MAHDIM_12250.
- H2O + NAD + 3alpha,7alpha-Dihydroxy-5beta-cholestan-26-al <=> 2 H+ + NADH + 3alpha,7alpha-Dihydroxy-5beta-cholestanate in the cytosol. 3alpha,7alpha-Dihydroxy-5beta-cholestan-26-al:NAD+ oxidoreductase (EC 1.2.1.3, 1.1.1.70), encoded by MAHDIM_12250.
- H2O + O2 + 3-Methoxytyramine => NH3 + H2O2 + 3-Methoxy-4-hydroxyphenylacetaldehyde in the cytosol. 3-Methoxytyramine:oxygen oxidoreductase (deaminating) (copper-containing) (EC 1.4.3.4, 1.4.3.9), encoded by MAHDIM_01715.
- H2O + O2 + L-Normetanephrine => NH3 + H2O2 + 3-Methoxy-4-hydroxyphenylglycolaldehyde in the cytosol. L-Normetanephrine:oxygen oxidoreductase (deaminating) (copper-containing) (EC 1.4.3.4, 1.4.3.9), encoded by MAHDIM_01715.
- H2O + NAD + 3-Methoxy-4-hydroxyphenylglycolaldehyde <=> 2 H+ + NADH + Vanillylmandelic acid in the cytosol. 3-Methoxy-4-hydroxyphenylglycolaldehyde:NAD+ oxidoreductase (EC 1.2.1.3, 1.1.1.70), encoded by MAHDIM_12250.
- H2O + O2 + L-Metanephrine => H2O2 + Methanamine + 3-Methoxy-4-hydroxyphenylglycolaldehyde in the cytosol. L-Metanephrine:oxygen oxidoreductase (deaminating) (flavin-containing) (EC 1.4.3.4, 1.4.3.9), encoded by MAHDIM_01715.
- O2 + 3-Hydroxykynurenamine => NH3 + H2O2 + Quinoline-4,8-diol in the cytosol. 3-Hydroxykynurenamine:oxygen oxidoreductase(deaminating)(flavin-containing) (EC 1.4.3.4, 1.4.3.9), encoded by MAHDIM_01715.
- O2 + 5-Hydroxykynurenamine => NH3 + H2O2 + Quinoline-4,6-diol in the cytosol. 5-Hydroxykynurenamine:oxygen oxidoreductase(deaminating)(flavin-containing) (EC 1.4.3.4, 1.4.3.9), encoded by MAHDIM_01715.
- H2O + NAD + 2-Chloroethanal <=> 2 H+ + NADH + Chloroacetic acid in the cytosol. Chloroacetaldehyde:NAD+ oxidoreductase (EC 1.2.1.3, 1.1.1.70), encoded by MAHDIM_12250.
- NAD + Isoamyl alcohol <=> H+ + NADH + 3-Methylbutanal in the cytosol. 3-Methylbutanol:NAD(P) oxidoreductase (EC 1.1.1.1), encoded by MAHDIM_12250.
- H2O + NAD + Perillaldehyde <=> 2 H+ + NADH + Perillic acid in the cytosol. Aldehyde:NAD+ oxidoreductase (EC 1.2.1.3, 1.1.1.70), encoded by MAHDIM_12250.
- NAD + 1-Naphthalenemethanol <=> H+ + NADH + 1-Naphthaldehyde in the cytosol. 1-hydroxymethylnaphthalene:NAD+ oxidoreductase (EC 1.1.1.1), encoded by MAHDIM_12250.
- NAD + (2-Naphthyl)methanol <=> H+ + NADH + 2-Naphthaldehyde in the cytosol. (2-naphthyl)methanol:NAD+ oxidoreductase (EC 1.1.1.1), encoded by MAHDIM_12250.
- H+ + NADH + Chloral hydrate => H2O + NAD + Trichloroethanol in the cytosol. Trichloroethanol:NAD+ oxidoreductase (EC 1.1.1.1), encoded by MAHDIM_12250.
- H2O + NAD + octanal <=> 2 H+ + NADH + octanoate in the cytosol. 1-octanal dehydrogenase (NAD+) (EC 1.2.1.3, 1.1.1.70), encoded by MAHDIM_12250.
- H2O + NAD + 1-Octanal <=> 2 H+ + NADH + octanoate in the cytosol. fatty aldehyde dehydrogenase (EC 1.2.1.3, 1.1.1.70), encoded by MAHDIM_12250.
- H+ + NADH + Aldophosphamide <=> NAD + Alcophosphamide in the cytosol. alcophosphamide:NAD+ oxidoreductase (EC 1.1.1.1), encoded by MAHDIM_12250.
- NAD + 2-Phenyl-1,3-propanediol monocarbamate <=> H+ + NADH + 3-Carbamoyl-2-phenylpropionaldehyde in the cytosol. 2-phenyl-1,3-propanediol monocarbamate:NAD+ oxidoreductase (EC 1.1.1.1), encoded by MAHDIM_12250.
- NAD + 4-Hydroxy-5-phenyltetrahydro-1,3-oxazin-2-one <=> H+ + NADH + 5-Phenyl-1,3-oxazinane-2,4-dione in the cytosol. 4-hydroxy-5-phenyltetrahydro-1,3-oxazin-2-one:NAD+ oxidoreductase (EC 1.1.1.1), encoded by MAHDIM_12250.
- H2O + O2 + Didemethylcitalopram => NH3 + H2O2 + Citalopram aldehyde in the cytosol. didemethylcitalopram:oxygen oxidoreductase(deaminating)(flavin-containing) (EC 1.4.3.4, 1.4.3.9), encoded by MAHDIM_01715.
- H2O + O2 + Citalopram => H2O2 + Citalopram aldehyde + (CH3)2NH in the cytosol. Citalopram:oxygen oxidoreductase(deaminating)(flavin-containing) (EC 1.4.3.4, 1.4.3.9), encoded by MAHDIM_01715.
- H2O + O2 + Demethylcitalopram => H2O2 + Methanamine + Citalopram aldehyde in the cytosol. Demethylcitalopram:oxygen oxidoreductase(deaminating)(flavin-containing) (EC 1.4.3.4, 1.4.3.9), encoded by MAHDIM_01715.
- NAD + trans-3-Chloro-2-propene-1-ol <=> H+ + NADH + 3-Chloroallyl aldehyde in the cytosol. trans-3-Chloro-2-propene-1-ol:NAD+ oxidoreductase (EC 1.1.1.1), encoded by MAHDIM_12250.
- NAD + cis-3-Chloro-2-propene-1-ol <=> H+ + NADH + cis-3-Chloroallyl aldehyde in the cytosol. cis-3-Chloro-2-propene-1-ol:NAD+ oxidoreductase (EC 1.1.1.1), encoded by MAHDIM_12250.
- H2O + NAD + 3-Butyn-1-al <=> 2 H+ + NADH + 3-Butynoate in the cytosol. 3-Butyn-1-al:NAD+ oxidoreductase (EC 1.2.1.3, 1.1.1.70), encoded by MAHDIM_12250.

Genes: MAHDIM_12250, MAHDIM_01965, MAHDIM_02315, MAHDIM_10890, MAHDIM_00735, MAHDIM_01715

Subsystem: serotonin degradation